Glutathione metabolism in Levilactobacillus brevis
Subsystem of Lactobacillus brevis strain TMW 1.2108 (Tjmoutinho/Lactobacillus), a genome-scale metabolic model of Levilactobacillus brevis. It holds 5 reactions and 6 genes.
The model file names no subsystems; reactions are grouped by the subsystem or pathway that their identifiers have in BiGG, VMH, KEGG or MetaCyc, so a group may be only a fragment of its pathway.

1. L-cysteinylglycine dipeptidase (rxn00650_c), EC 3.4.11.1, 3.4.11.2, 3.4.11.23
   H2O + Cys-Gly ⇌ Glycine + L-Cysteine  (cytosol)
   Genes: (1580__SBML_DOTwSBML_DOT__peg_._2144 or 1580__SBML_DOTwSBML_DOT__peg_._2232) or 1580__SBML_DOTwSBML_DOT__peg_._1155

2. L-Glutamate:L-cysteine gamma-ligase (ADP-forming) (rxn00646_c), EC 6.3.2.2
   ATP + L-Glutamate + L-Cysteine → ADP + Phosphate + H+ + gamma-Glutamylcysteine  (cytosol)
   Genes: 1580__SBML_DOTwSBML_DOT__peg_._1793

3. glutathione gamma-glutamylaminopeptidase (rxn00350_c), EC 2.3.2.2, 3.4.19.13
   L-Glutamate + Cys-Gly → H2O + GSH  (cytosol)

4. Glutathione:hydrogen-peroxide oxidoreductase (rxn00205_c), EC 1.11.1.9
   H2O2 + 2 GSH → 2 H2O + Oxidized glutathione  (cytosol)
   Genes: 1580__SBML_DOTwSBML_DOT__peg_._2228 or 1580__SBML_DOTwSBML_DOT__peg_._2228

5. Thiosulfate:thiol sulfurtransferase (rxn06060_c), EC 2.8.1.3
   2 GSH + H2S2O3 ⇌ H+ + Sulfite + Oxidized glutathione + H2S  (cytosol)
   Genes: 1580__SBML_DOTwSBML_DOT__peg_._1589